Pathway: Taurine and hypotaurine metabolism - Caulobacter sp. NIBR1757
KEGG pathway caub00430
Organism: Caulobacter sp. NIBR1757 (Prokaryotes > Bacteria > Alphaproteobacteria > Caulobacter)
Projected from a reference pathway through KEGG orthologs, so not all of it need apply to this organism.
Only part of this genome's gene assignments is listed here.
Class: Metabolism > Metabolism of other amino acids

Reactions:
* L-Glutamate => 2-Oxoglutarate. L-Glutamate + NAD+ + H2O <=> 2-Oxoglutarate + Ammonia + NADH + H+ (R00243, EC 1.4.1.2). Catalysed by glutamate dehydrogenase: gdh (AMEJIAPC_03944).
* Taurine => Aminoacetaldehyde + Sulfite. Taurine + 2-Oxoglutarate + Oxygen <=> Sulfite + Aminoacetaldehyde + Succinate + CO2 (R05320, EC 1.14.11.17). Catalysed by taurine dioxygenase: tauD_1 (AMEJIAPC_01944).
* L-Alanine <=> Pyruvate. L-Alanine + NAD+ + H2O <=> Pyruvate + Ammonia + NADH + H+ (R00396, EC 1.4.1.1). Catalysed by alanine dehydrogenase: ald_1 (AMEJIAPC_00370).
